Reactions with no subsystem in an organism or community that the file does not name (part 92 of 106)
Subsystem of modelKMX_Humantransferin (edkerk/pcSecYeastSpecies), a genome-scale metabolic model of an organism or community that the file does not name. It holds 17128 reactions and 738 genes.

15834. r_KLMA_20391_subunit_degradation
   183 ATP + 183 H2O + KLMA 20391 subunit => 183 H+ + 183 ADP + 183 phosphate + 6 L-glycine + 10 L-serine + 6 L-glutamate + 5 L-glutamine + 6 L-aspartate + 9 L-alanine + 6 L-asparagine + 4 L-arginine + 12 L-threonine + 2 L-cysteine + L-tryptophan + 5 L-methionine + 13 L-leucine + 10 L-valine + 3 L-isoleucine + 29 L-lysine + 4 L-proline + 6 L-histidine + 3 L-phenylalanine + 2 L-tyrosine  (cytoplasm)

15835. KLMA_20450 folding into c
   KLMA 20450 peptide => KLMA 20450 folding  (cytoplasm)

15836. KLMA_20450 Misfolding
   KLMA 20450 folding => KLMA 20450 misfolding  (cytoplasm)

15837. KLMA_20450 Misfolding
   KLMA 20450 misfolding => KLMA 20450 subunit  (cytoplasm)

15838. r_KLMA_20450_subunit_degradation
   756 ATP + 756 H2O + KLMA 20450 subunit => 756 H+ + 756 ADP + 756 phosphate + 20 L-glycine + 59 L-serine + 42 L-glutamate + 31 L-glutamine + 38 L-aspartate + 35 L-alanine + 45 L-asparagine + 27 L-arginine + 36 L-threonine + 3 L-cysteine + 3 L-tryptophan + 10 L-methionine + 63 L-leucine + 25 L-valine + 38 L-isoleucine + 35 L-lysine + 31 L-proline + 8 L-histidine + 23 L-phenylalanine + 11 L-tyrosine  (cytoplasm)

15839. KLMA_20497 signal peptide recognition
   KLMA 20497 peptide => KLMA 20497 translocate 1  (cytoplasm)

15840. KLMA_20497 signal peptide recognition
   KLMA 20497 translocate 1 => KLMA 20497 translocate 2  (cytoplasm)

15841. Biding of KLMA_20497-SRPC-SRC to the translocator SEC61C SRCPC and SRC dissociation
   2 H2O + 2 GTP + KLMA 20497 translocate 2 => H+ + 2 phosphate + 2 GDP + KLMA 20497 translocate 3  (cytoplasm)

15842. Biding of KLMA_20497-SRPC-SRC to the translocator SEC61C alternative SRCPC and SRC dissociation
   2 H2O + 2 GTP + KLMA 20497 translocate 2 => H+ + 2 phosphate + 2 GDP + KLMA 20497 translocate 3  (cytoplasm)

15843. KLMA_20498 folding into c
   KLMA 20498 peptide => KLMA 20498 folding  (cytoplasm)

15844. KLMA_20498 Misfolding
   KLMA 20498 folding => KLMA 20498 misfolding  (cytoplasm)

15845. KLMA_20498 Misfolding
   KLMA 20498 misfolding => KLMA 20498 subunit  (cytoplasm)

15846. r_KLMA_20498_subunit_degradation
   988 ATP + 988 H2O + KLMA 20498 subunit => 988 H+ + 988 ADP + 988 phosphate + 35 L-glycine + 65 L-serine + 41 L-glutamate + 35 L-glutamine + 46 L-aspartate + 60 L-alanine + 41 L-asparagine + 30 L-arginine + 48 L-threonine + 12 L-cysteine + 6 L-tryptophan + 14 L-methionine + 77 L-leucine + 52 L-valine + 41 L-isoleucine + 37 L-lysine + 40 L-proline + 14 L-histidine + 40 L-phenylalanine + 27 L-tyrosine  (cytoplasm)

15847. KLMA_20518 signal peptide recognition
   KLMA 20518 peptide => KLMA 20518 translocate 1  (cytoplasm)

15848. KLMA_20518 signal peptide recognition
   KLMA 20518 translocate 1 => KLMA 20518 translocate 2  (cytoplasm)

15849. Biding of KLMA_20518-SRPC-SRC to the translocator SEC61C SRCPC and SRC dissociation
   2 H2O + 2 GTP + KLMA 20518 translocate 2 => H+ + 2 phosphate + 2 GDP + KLMA 20518 translocate 3  (cytoplasm)

15850. Biding of KLMA_20518-SRPC-SRC to the translocator SEC61C alternative SRCPC and SRC dissociation
   2 H2O + 2 GTP + KLMA 20518 translocate 2 => H+ + 2 phosphate + 2 GDP + KLMA 20518 translocate 3  (cytoplasm)

15851. KLMA_20562_Post_translation_PSTA_sec_RAC_complex
   KLMA 20562 peptide => KLMA 20562 translocate 1  (cytoplasm)

15852. KLMA_20562_Post_translation_PSTA_sec_Ssa1_Ydj1_Snl1_complex
   ATP + H2O + KLMA 20562 translocate 1 => H+ + ADP + phosphate + KLMA 20562 translocate 2  (cytoplasm)

15853. KLMA_20562_Post_translation_PSTA_sec_SEC61SEC63C_complex
   KLMA 20562 translocate 2 => KLMA 20562 translocate 3  (cytoplasm)

15854. KLMA_20650 folding into c
   KLMA 20650 peptide => KLMA 20650 folding  (cytoplasm)

15855. KLMA_20650 Misfolding
   KLMA 20650 folding => KLMA 20650 misfolding  (cytoplasm)

15856. KLMA_20650 Misfolding
   KLMA 20650 misfolding => KLMA 20650 subunit  (cytoplasm)

15857. r_KLMA_20650_subunit_degradation
   453 ATP + 453 H2O + KLMA 20650 subunit => 453 H+ + 453 ADP + 453 phosphate + 24 L-glycine + 27 L-serine + 24 L-glutamate + 16 L-glutamine + 27 L-aspartate + 20 L-alanine + 16 L-asparagine + 8 L-arginine + 21 L-threonine + 7 L-cysteine + 2 L-tryptophan + 15 L-methionine + 36 L-leucine + 18 L-valine + 22 L-isoleucine + 26 L-lysine + 12 L-proline + 5 L-histidine + 17 L-phenylalanine + 7 L-tyrosine  (cytoplasm)

15858. KLMA_20651 folding into c
   KLMA 20651 peptide => KLMA 20651 folding  (cytoplasm)

15859. KLMA_20651 Misfolding
   KLMA 20651 folding => KLMA 20651 misfolding  (cytoplasm)

15860. KLMA_20651 Misfolding
   KLMA 20651 misfolding => KLMA 20651 subunit  (cytoplasm)

15861. r_KLMA_20651_subunit_degradation
   405 ATP + 405 H2O + KLMA 20651 subunit => 405 H+ + 405 ADP + 405 phosphate + 4 L-glycine + 26 L-serine + 70 L-glutamate + 15 L-glutamine + 13 L-aspartate + 13 L-alanine + 20 L-asparagine + 7 L-arginine + 24 L-threonine + 3 L-tryptophan + 4 L-methionine + 17 L-leucine + 30 L-valine + 9 L-isoleucine + 37 L-lysine + 12 L-proline + L-histidine + 7 L-phenylalanine + L-tyrosine  (cytoplasm)

15862. KLMA_20667 signal peptide recognition
   KLMA 20667 peptide => KLMA 20667 translocate 1  (cytoplasm)

15863. KLMA_20667 signal peptide recognition
   KLMA 20667 translocate 1 => KLMA 20667 translocate 2  (cytoplasm)

15864. Biding of KLMA_20667-SRPC-SRC to the translocator SEC61C SRCPC and SRC dissociation
   2 H2O + 2 GTP + KLMA 20667 translocate 2 => H+ + 2 phosphate + 2 GDP + KLMA 20667 translocate 3  (cytoplasm)

15865. Biding of KLMA_20667-SRPC-SRC to the translocator SEC61C alternative SRCPC and SRC dissociation
   2 H2O + 2 GTP + KLMA 20667 translocate 2 => H+ + 2 phosphate + 2 GDP + KLMA 20667 translocate 3  (cytoplasm)

15866. KLMA_20714 folding into c
   KLMA 20714 peptide => KLMA 20714 folding  (cytoplasm)

15867. KLMA_20714 Misfolding
   KLMA 20714 folding => KLMA 20714 misfolding  (cytoplasm)

15868. KLMA_20714 Misfolding
   KLMA 20714 misfolding => KLMA 20714 subunit  (cytoplasm)

15869. r_KLMA_20714_subunit_degradation
   692 ATP + 692 H2O + KLMA 20714 subunit => 692 H+ + 692 ADP + 692 phosphate + 46 L-glycine + 39 L-serine + 29 L-glutamate + 40 L-glutamine + 24 L-aspartate + 32 L-alanine + 26 L-asparagine + 14 L-arginine + 31 L-threonine + 4 L-cysteine + 48 L-methionine + 32 L-leucine + 30 L-valine + 35 L-isoleucine + 48 L-lysine + 21 L-proline + 5 L-histidine + 24 L-phenylalanine + 6 L-tyrosine  (cytoplasm)

15870. KLMA_30033 folding into c
   KLMA 30033 peptide => KLMA 30033 folding  (cytoplasm)

15871. KLMA_30033 Misfolding
   KLMA 30033 folding => KLMA 30033 misfolding  (cytoplasm)

15872. KLMA_30033 Misfolding
   KLMA 30033 misfolding => KLMA 30033 subunit  (cytoplasm)

15873. r_KLMA_30033_subunit_degradation
   1326 ATP + 1326 H2O + KLMA 30033 subunit => 1326 H+ + 1326 ADP + 1326 phosphate + 72 L-glycine + 61 L-serine + 75 L-glutamate + 43 L-glutamine + 77 L-aspartate + 59 L-alanine + 55 L-asparagine + 31 L-arginine + 54 L-threonine + 7 L-cysteine + 6 L-tryptophan + 13 L-methionine + 99 L-leucine + 72 L-valine + 59 L-isoleucine + 78 L-lysine + 54 L-proline + 17 L-histidine + 59 L-phenylalanine + 30 L-tyrosine  (cytoplasm)

15874. KLMA_30095 folding into c
   KLMA 30095 peptide => KLMA 30095 folding  (cytoplasm)

15875. KLMA_30095 Misfolding
   KLMA 30095 folding => KLMA 30095 misfolding  (cytoplasm)

15876. KLMA_30095 Misfolding
   KLMA 30095 misfolding => KLMA 30095 subunit  (cytoplasm)

15877. r_KLMA_30095_subunit_degradation
   198 ATP + 198 H2O + KLMA 30095 subunit => 198 H+ + 198 ADP + 198 phosphate + 19 L-glycine + 15 L-serine + 4 L-glutamate + L-glutamine + 5 L-aspartate + 13 L-alanine + 4 L-asparagine + 8 L-arginine + 11 L-threonine + 6 L-methionine + 11 L-leucine + 13 L-valine + L-isoleucine + 28 L-lysine + 7 L-proline + L-histidine + 4 L-phenylalanine + 3 L-tyrosine  (cytoplasm)

15878. KLMA_30117 folding into c
   KLMA 30117 peptide => KLMA 30117 folding  (cytoplasm)

15879. KLMA_30117 Misfolding
   KLMA 30117 folding => KLMA 30117 misfolding  (cytoplasm)

15880. KLMA_30117 Misfolding
   KLMA 30117 misfolding => KLMA 30117 subunit  (cytoplasm)

15881. r_KLMA_30117_subunit_degradation
   919 ATP + 919 H2O + KLMA 30117 subunit => 919 H+ + 919 ADP + 919 phosphate + 18 L-glycine + 60 L-serine + 45 L-glutamate + 26 L-glutamine + 54 L-aspartate + 35 L-alanine + 48 L-asparagine + 30 L-arginine + 32 L-threonine + 12 L-cysteine + 4 L-tryptophan + 25 L-methionine + 89 L-leucine + 54 L-valine + 53 L-isoleucine + 45 L-lysine + 24 L-proline + 13 L-histidine + 25 L-phenylalanine + 16 L-tyrosine  (cytoplasm)

15882. KLMA_30141 signal peptide recognition
   KLMA 30141 peptide => KLMA 30141 translocate 1  (cytoplasm)

15883. KLMA_30141 signal peptide recognition
   KLMA 30141 translocate 1 => KLMA 30141 translocate 2  (cytoplasm)

15884. Biding of KLMA_30141-SRPC-SRC to the translocator SEC61C SRCPC and SRC dissociation
   2 H2O + 2 GTP + KLMA 30141 translocate 2 => H+ + 2 phosphate + 2 GDP + KLMA 30141 translocate 3  (cytoplasm)

15885. Biding of KLMA_30141-SRPC-SRC to the translocator SEC61C alternative SRCPC and SRC dissociation
   2 H2O + 2 GTP + KLMA 30141 translocate 2 => H+ + 2 phosphate + 2 GDP + KLMA 30141 translocate 3  (cytoplasm)

15886. KLMA_30171 folding into c
   KLMA 30171 peptide => KLMA 30171 folding  (cytoplasm)

15887. KLMA_30171 Misfolding
   KLMA 30171 folding => KLMA 30171 misfolding  (cytoplasm)

15888. KLMA_30171 Misfolding
   KLMA 30171 misfolding => KLMA 30171 subunit  (cytoplasm)

15889. r_KLMA_30171_subunit_degradation
   804 ATP + 804 H2O + KLMA 30171 subunit => 804 H+ + 804 ADP + 804 phosphate + 20 L-glycine + 66 L-serine + 39 L-glutamate + 35 L-glutamine + 37 L-aspartate + 20 L-alanine + 37 L-asparagine + 27 L-arginine + 25 L-threonine + 2 L-cysteine + 3 L-tryptophan + 13 L-methionine + 69 L-leucine + 29 L-valine + 57 L-isoleucine + 52 L-lysine + 25 L-proline + 11 L-histidine + 29 L-phenylalanine + 24 L-tyrosine  (cytoplasm)

15890. KLMA_30180 folding into c
   KLMA 30180 peptide => KLMA 30180 folding  (cytoplasm)

15891. KLMA_30180 Misfolding
   KLMA 30180 folding => KLMA 30180 misfolding  (cytoplasm)

15892. KLMA_30180 Misfolding
   KLMA 30180 misfolding => KLMA 30180 subunit  (cytoplasm)

15893. r_KLMA_30180_subunit_degradation
   313 ATP + 313 H2O + KLMA 30180 subunit => 313 H+ + 313 ADP + 313 phosphate + 13 L-glycine + 18 L-serine + 40 L-glutamate + 10 L-glutamine + 26 L-aspartate + 26 L-alanine + 12 L-asparagine + 10 L-arginine + 7 L-threonine + 2 L-tryptophan + 3 L-methionine + 17 L-leucine + 9 L-valine + 10 L-isoleucine + 17 L-lysine + 6 L-proline + 4 L-histidine + 9 L-phenylalanine + 3 L-tyrosine  (cytoplasm)

15894. KLMA_30206 folding into c
   KLMA 30206 peptide => KLMA 30206 folding  (cytoplasm)

15895. KLMA_30206 Misfolding
   KLMA 30206 folding => KLMA 30206 misfolding  (cytoplasm)

15896. KLMA_30206 Misfolding
   KLMA 30206 misfolding => KLMA 30206 subunit  (cytoplasm)

15897. r_KLMA_30206_subunit_degradation
   243 ATP + 243 H2O + KLMA 30206 subunit => 243 H+ + 243 ADP + 243 phosphate + 6 L-glycine + 14 L-serine + 16 L-glutamate + 13 L-glutamine + 11 L-aspartate + 8 L-alanine + 13 L-asparagine + 6 L-arginine + 11 L-threonine + 2 L-cysteine + 2 L-tryptophan + 4 L-methionine + 22 L-leucine + 15 L-valine + 16 L-isoleucine + 7 L-lysine + 4 L-proline + L-histidine + 11 L-phenylalanine + 6 L-tyrosine  (cytoplasm)

15898. KLMA_30210 folding into c
   KLMA 30210 peptide => KLMA 30210 folding  (cytoplasm)

15899. KLMA_30210 Misfolding
   KLMA 30210 folding => KLMA 30210 misfolding  (cytoplasm)

15900. KLMA_30210 Misfolding
   KLMA 30210 misfolding => KLMA 30210 subunit  (cytoplasm)

15901. r_KLMA_30210_subunit_degradation
   2225 ATP + 2225 H2O + KLMA 30210 subunit => 2225 H+ + 2225 ADP + 2225 phosphate + 62 L-glycine + 172 L-serine + 99 L-glutamate + 68 L-glutamine + 87 L-aspartate + 57 L-alanine + 99 L-asparagine + 75 L-arginine + 92 L-threonine + 56 L-cysteine + 16 L-tryptophan + 42 L-methionine + 162 L-leucine + 85 L-valine + 134 L-isoleucine + 107 L-lysine + 58 L-proline + 56 L-histidine + 118 L-phenylalanine + 68 L-tyrosine  (cytoplasm)

15902. KLMA_30248_Post_translation_PSTA_sec_RAC_complex
   KLMA 30248 peptide => KLMA 30248 translocate 1  (cytoplasm)

15903. KLMA_30248_Post_translation_PSTA_sec_Ssa1_Ydj1_Snl1_complex
   ATP + H2O + KLMA 30248 translocate 1 => H+ + ADP + phosphate + KLMA 30248 translocate 2  (cytoplasm)

15904. KLMA_30248_Post_translation_PSTA_sec_SEC61SEC63C_complex
   KLMA 30248 translocate 2 => KLMA 30248 translocate 3  (cytoplasm)

15905. KLMA_30270 folding into c
   KLMA 30270 peptide => KLMA 30270 folding  (cytoplasm)

15906. KLMA_30270 Misfolding
   KLMA 30270 folding => KLMA 30270 misfolding  (cytoplasm)

15907. KLMA_30270 Misfolding
   KLMA 30270 misfolding => KLMA 30270 subunit  (cytoplasm)

15908. r_KLMA_30270_subunit_degradation
   867 ATP + 867 H2O + KLMA 30270 subunit => 867 H+ + 867 ADP + 867 phosphate + 29 L-glycine + 68 L-serine + 68 L-glutamate + 35 L-glutamine + 47 L-aspartate + 32 L-alanine + 48 L-asparagine + 36 L-arginine + 33 L-threonine + 3 L-cysteine + 7 L-tryptophan + 8 L-methionine + 65 L-leucine + 30 L-valine + 40 L-isoleucine + 44 L-lysine + 26 L-proline + 14 L-histidine + 23 L-phenylalanine + 12 L-tyrosine  (cytoplasm)

15909. KLMA_30340 folding into c
   KLMA 30340 peptide => KLMA 30340 folding  (cytoplasm)

15910. KLMA_30340 Misfolding
   KLMA 30340 folding => KLMA 30340 misfolding  (cytoplasm)

15911. KLMA_30340 Misfolding
   KLMA 30340 misfolding => KLMA 30340 subunit  (cytoplasm)

15912. r_KLMA_30340_subunit_degradation
   834 ATP + 834 H2O + KLMA 30340 subunit => 834 H+ + 834 ADP + 834 phosphate + 21 L-glycine + 80 L-serine + 53 L-glutamate + 25 L-glutamine + 39 L-aspartate + 28 L-alanine + 33 L-asparagine + 18 L-arginine + 38 L-threonine + 3 L-cysteine + 4 L-tryptophan + 14 L-methionine + 56 L-leucine + 30 L-valine + 33 L-isoleucine + 66 L-lysine + 47 L-proline + 15 L-histidine + 24 L-phenylalanine + 16 L-tyrosine  (cytoplasm)

15913. KLMA_30417_Post_translation_PSTA_sec_RAC_complex
   KLMA 30417 peptide => KLMA 30417 translocate 1  (cytoplasm)

15914. KLMA_30417_Post_translation_PSTA_sec_Ssa1_Ydj1_Snl1_complex
   ATP + H2O + KLMA 30417 translocate 1 => H+ + ADP + phosphate + KLMA 30417 translocate 2  (cytoplasm)

15915. KLMA_30417_Post_translation_PSTA_sec_SEC61SEC63C_complex
   KLMA 30417 translocate 2 => KLMA 30417 translocate 3  (cytoplasm)

15916. KLMA_30428 folding into c
   KLMA 30428 peptide => KLMA 30428 folding  (cytoplasm)

15917. KLMA_30428 Misfolding
   KLMA 30428 folding => KLMA 30428 misfolding  (cytoplasm)

15918. KLMA_30428 Misfolding
   KLMA 30428 misfolding => KLMA 30428 subunit  (cytoplasm)

15919. r_KLMA_30428_subunit_degradation
   861 ATP + 861 H2O + KLMA 30428 subunit => 861 H+ + 861 ADP + 861 phosphate + 35 L-glycine + 63 L-serine + 32 L-glutamate + 14 L-glutamine + 43 L-aspartate + 34 L-alanine + 36 L-asparagine + 27 L-arginine + 37 L-threonine + 16 L-cysteine + 10 L-tryptophan + 18 L-methionine + 58 L-leucine + 41 L-valine + 45 L-isoleucine + 50 L-lysine + 31 L-proline + 11 L-histidine + 34 L-phenylalanine + 29 L-tyrosine  (cytoplasm)

15920. KLMA_30483_Post_translation_PSTA_sec_RAC_complex
   KLMA 30483 peptide => KLMA 30483 translocate 1  (cytoplasm)

15921. KLMA_30483_Post_translation_PSTA_sec_Ssa1_Ydj1_Snl1_complex
   ATP + H2O + KLMA 30483 translocate 1 => H+ + ADP + phosphate + KLMA 30483 translocate 2  (cytoplasm)

15922. KLMA_30483_Post_translation_PSTA_sec_SEC61SEC63C_complex
   KLMA 30483 translocate 2 => KLMA 30483 translocate 3  (cytoplasm)

15923. KLMA_30484 folding into c
   KLMA 30484 peptide => KLMA 30484 folding  (cytoplasm)

15924. KLMA_30484 Misfolding
   KLMA 30484 folding => KLMA 30484 misfolding  (cytoplasm)

15925. KLMA_30484 Misfolding
   KLMA 30484 misfolding => KLMA 30484 subunit  (cytoplasm)

15926. r_KLMA_30484_subunit_degradation
   380 ATP + 380 H2O + KLMA 30484 subunit => 380 H+ + 380 ADP + 380 phosphate + 8 L-glycine + 24 L-serine + 19 L-glutamate + 20 L-glutamine + 20 L-aspartate + 32 L-alanine + 17 L-asparagine + 3 L-arginine + 24 L-threonine + L-cysteine + L-tryptophan + 3 L-methionine + 41 L-leucine + 15 L-valine + 10 L-isoleucine + 16 L-lysine + 8 L-proline + 3 L-histidine + 16 L-phenylalanine + 13 L-tyrosine  (cytoplasm)

15927. KLMA_30502 signal peptide recognition
   KLMA 30502 peptide => KLMA 30502 translocate 1  (cytoplasm)

15928. KLMA_30502 signal peptide recognition
   KLMA 30502 translocate 1 => KLMA 30502 translocate 2  (cytoplasm)

15929. Biding of KLMA_30502-SRPC-SRC to the translocator SEC61C SRCPC and SRC dissociation
   2 H2O + 2 GTP + KLMA 30502 translocate 2 => H+ + 2 phosphate + 2 GDP + KLMA 30502 translocate 3  (cytoplasm)

15930. Biding of KLMA_30502-SRPC-SRC to the translocator SEC61C alternative SRCPC and SRC dissociation
   2 H2O + 2 GTP + KLMA 30502 translocate 2 => H+ + 2 phosphate + 2 GDP + KLMA 30502 translocate 3  (cytoplasm)

15931. KLMA_30512 signal peptide recognition
   KLMA 30512 peptide => KLMA 30512 translocate 1  (cytoplasm)

15932. KLMA_30512 signal peptide recognition
   KLMA 30512 translocate 1 => KLMA 30512 translocate 2  (cytoplasm)

15933. Biding of KLMA_30512-SRPC-SRC to the translocator SEC61C SRCPC and SRC dissociation
   2 H2O + 2 GTP + KLMA 30512 translocate 2 => H+ + 2 phosphate + 2 GDP + KLMA 30512 translocate 3  (cytoplasm)

15934. Biding of KLMA_30512-SRPC-SRC to the translocator SEC61C alternative SRCPC and SRC dissociation
   2 H2O + 2 GTP + KLMA 30512 translocate 2 => H+ + 2 phosphate + 2 GDP + KLMA 30512 translocate 3  (cytoplasm)

15935. KLMA_30519 folding into c
   KLMA 30519 peptide => KLMA 30519 folding  (cytoplasm)

15936. KLMA_30519 Misfolding
   KLMA 30519 folding => KLMA 30519 misfolding  (cytoplasm)

15937. KLMA_30519 Misfolding
   KLMA 30519 misfolding => KLMA 30519 subunit  (cytoplasm)

15938. r_KLMA_30519_subunit_degradation
   1263 ATP + 1263 H2O + KLMA 30519 subunit => 1263 H+ + 1263 ADP + 1263 phosphate + 36 L-glycine + 79 L-serine + 77 L-glutamate + 28 L-glutamine + 63 L-aspartate + 63 L-alanine + 50 L-asparagine + 42 L-arginine + 60 L-threonine + 8 L-cysteine + 5 L-tryptophan + 17 L-methionine + 116 L-leucine + 76 L-valine + 77 L-isoleucine + 74 L-lysine + 30 L-proline + 18 L-histidine + 26 L-phenylalanine + 28 L-tyrosine  (cytoplasm)

15939. KLMA_30546 folding into c
   KLMA 30546 peptide => KLMA 30546 folding  (cytoplasm)

15940. KLMA_30546 Misfolding
   KLMA 30546 folding => KLMA 30546 misfolding  (cytoplasm)

15941. KLMA_30546 Misfolding
   KLMA 30546 misfolding => KLMA 30546 subunit  (cytoplasm)

15942. r_KLMA_30546_subunit_degradation
   707 ATP + 707 H2O + KLMA 30546 subunit => 707 H+ + 707 ADP + 707 phosphate + 29 L-glycine + 37 L-serine + 41 L-glutamate + 11 L-glutamine + 48 L-aspartate + 57 L-alanine + 30 L-asparagine + 13 L-arginine + 28 L-threonine + 3 L-cysteine + L-tryptophan + 4 L-methionine + 51 L-leucine + 45 L-valine + 35 L-isoleucine + 47 L-lysine + 22 L-proline + 11 L-histidine + 22 L-phenylalanine + 10 L-tyrosine  (cytoplasm)

15943. KLMA_30694 folding into c
   KLMA 30694 peptide => KLMA 30694 folding  (cytoplasm)

15944. KLMA_30694 Misfolding
   KLMA 30694 folding => KLMA 30694 misfolding  (cytoplasm)

15945. KLMA_30694 Misfolding
   KLMA 30694 misfolding => KLMA 30694 subunit  (cytoplasm)

15946. r_KLMA_30694_subunit_degradation
   1118 ATP + 1118 H2O + KLMA 30694 subunit => 1118 H+ + 1118 ADP + 1118 phosphate + 15 L-glycine + 84 L-serine + 67 L-glutamate + 41 L-glutamine + 67 L-aspartate + 26 L-alanine + 51 L-asparagine + 25 L-arginine + 46 L-threonine + 5 L-cysteine + 6 L-tryptophan + 20 L-methionine + 106 L-leucine + 35 L-valine + 76 L-isoleucine + 70 L-lysine + 24 L-proline + 14 L-histidine + 55 L-phenylalanine + 28 L-tyrosine  (cytoplasm)

15947. KLMA_40137 signal peptide recognition
   KLMA 40137 peptide => KLMA 40137 translocate 1  (cytoplasm)

15948. KLMA_40137 signal peptide recognition
   KLMA 40137 translocate 1 => KLMA 40137 translocate 2  (cytoplasm)

15949. Biding of KLMA_40137-SRPC-SRC to the translocator SEC61C SRCPC and SRC dissociation
   2 H2O + 2 GTP + KLMA 40137 translocate 2 => H+ + 2 phosphate + 2 GDP + KLMA 40137 translocate 3  (cytoplasm)

15950. Biding of KLMA_40137-SRPC-SRC to the translocator SEC61C alternative SRCPC and SRC dissociation
   2 H2O + 2 GTP + KLMA 40137 translocate 2 => H+ + 2 phosphate + 2 GDP + KLMA 40137 translocate 3  (cytoplasm)

15951. KLMA_40185 folding into c
   KLMA 40185 peptide => KLMA 40185 folding  (cytoplasm)

15952. KLMA_40185 Misfolding
   KLMA 40185 folding => KLMA 40185 misfolding  (cytoplasm)

15953. KLMA_40185 Misfolding
   KLMA 40185 misfolding => KLMA 40185 subunit  (cytoplasm)

15954. r_KLMA_40185_subunit_degradation
   392 ATP + 392 H2O + KLMA 40185 subunit => 392 H+ + 392 ADP + 392 phosphate + 21 L-glycine + 24 L-serine + 22 L-glutamate + 12 L-glutamine + 19 L-aspartate + 20 L-alanine + 13 L-asparagine + 13 L-arginine + 12 L-threonine + 2 L-cysteine + 3 L-tryptophan + 7 L-methionine + 39 L-leucine + 13 L-valine + 15 L-isoleucine + 20 L-lysine + 5 L-proline + 6 L-histidine + 18 L-phenylalanine + 19 L-tyrosine  (cytoplasm)

15955. KLMA_40289_Post_translation_PSTA_sec_RAC_complex
   KLMA 40289 peptide => KLMA 40289 translocate 1  (cytoplasm)

15956. KLMA_40289_Post_translation_PSTA_sec_Ssa1_Ydj1_Snl1_complex
   ATP + H2O + KLMA 40289 translocate 1 => H+ + ADP + phosphate + KLMA 40289 translocate 2  (cytoplasm)

15957. KLMA_40289_Post_translation_PSTA_sec_SEC61SEC63C_complex
   KLMA 40289 translocate 2 => KLMA 40289 translocate 3  (cytoplasm)

15958. KLMA_40330 folding into c
   KLMA 40330 peptide => KLMA 40330 folding  (cytoplasm)

15959. KLMA_40330 Misfolding
   KLMA 40330 folding => KLMA 40330 misfolding  (cytoplasm)

15960. KLMA_40330 Misfolding
   KLMA 40330 misfolding => KLMA 40330 subunit  (cytoplasm)

15961. r_KLMA_40330_subunit_degradation
   245 ATP + 245 H2O + KLMA 40330 subunit => 245 H+ + 245 ADP + 245 phosphate + 12 L-glycine + 13 L-serine + 15 L-glutamate + 6 L-glutamine + 15 L-aspartate + 12 L-alanine + 9 L-asparagine + 5 L-arginine + 7 L-threonine + L-tryptophan + 4 L-methionine + 26 L-leucine + 12 L-valine + 14 L-isoleucine + 14 L-lysine + 7 L-proline + 5 L-histidine + 7 L-phenylalanine + 6 L-tyrosine  (cytoplasm)

15962. KLMA_40380 folding into c
   KLMA 40380 peptide => KLMA 40380 folding  (cytoplasm)

15963. KLMA_40380 Misfolding
   KLMA 40380 folding => KLMA 40380 misfolding  (cytoplasm)

15964. KLMA_40380 Misfolding
   KLMA 40380 misfolding => KLMA 40380 subunit  (cytoplasm)

15965. r_KLMA_40380_subunit_degradation
   214 ATP + 214 H2O + KLMA 40380 subunit => 214 H+ + 214 ADP + 214 phosphate + 8 L-glycine + 16 L-serine + 12 L-glutamate + 6 L-glutamine + 10 L-aspartate + 5 L-alanine + 10 L-asparagine + 6 L-arginine + 3 L-threonine + 5 L-cysteine + 3 L-tryptophan + 5 L-methionine + 20 L-leucine + 7 L-valine + 11 L-isoleucine + 10 L-lysine + 16 L-proline + 3 L-histidine + 6 L-phenylalanine + 4 L-tyrosine  (cytoplasm)

15966. KLMA_40448_Post_translation_PSTA_sec_RAC_complex
   KLMA 40448 peptide => KLMA 40448 translocate 1  (cytoplasm)

15967. KLMA_40448_Post_translation_PSTA_sec_Ssa1_Ydj1_Snl1_complex
   ATP + H2O + KLMA 40448 translocate 1 => H+ + ADP + phosphate + KLMA 40448 translocate 2  (cytoplasm)

15968. KLMA_40448_Post_translation_PSTA_sec_SEC61SEC63C_complex
   KLMA 40448 translocate 2 => KLMA 40448 translocate 3  (cytoplasm)

15969. KLMA_40481 signal peptide recognition
   KLMA 40481 peptide => KLMA 40481 translocate 1  (cytoplasm)

15970. KLMA_40481 signal peptide recognition
   KLMA 40481 translocate 1 => KLMA 40481 translocate 2  (cytoplasm)

15971. Biding of KLMA_40481-SRPC-SRC to the translocator SEC61C SRCPC and SRC dissociation
   2 H2O + 2 GTP + KLMA 40481 translocate 2 => H+ + 2 phosphate + 2 GDP + KLMA 40481 translocate 3  (cytoplasm)

15972. Biding of KLMA_40481-SRPC-SRC to the translocator SEC61C alternative SRCPC and SRC dissociation
   2 H2O + 2 GTP + KLMA 40481 translocate 2 => H+ + 2 phosphate + 2 GDP + KLMA 40481 translocate 3  (cytoplasm)

15973. KLMA_40545 folding into c
   KLMA 40545 peptide => KLMA 40545 folding  (cytoplasm)

15974. KLMA_40545 Misfolding
   KLMA 40545 folding => KLMA 40545 misfolding  (cytoplasm)

15975. KLMA_40545 Misfolding
   KLMA 40545 misfolding => KLMA 40545 subunit  (cytoplasm)

15976. r_KLMA_40545_subunit_degradation
   828 ATP + 828 H2O + KLMA 40545 subunit => 828 H+ + 828 ADP + 828 phosphate + 17 L-glycine + 57 L-serine + 48 L-glutamate + 20 L-glutamine + 45 L-aspartate + 40 L-alanine + 36 L-asparagine + 22 L-arginine + 28 L-threonine + 5 L-cysteine + 4 L-tryptophan + 7 L-methionine + 70 L-leucine + 30 L-valine + 43 L-isoleucine + 84 L-lysine + 20 L-proline + 12 L-histidine + 23 L-phenylalanine + 27 L-tyrosine  (cytoplasm)

15977. KLMA_40560 folding into c
   KLMA 40560 peptide => KLMA 40560 folding  (cytoplasm)

15978. KLMA_40560 Misfolding
   KLMA 40560 folding => KLMA 40560 misfolding  (cytoplasm)

15979. KLMA_40560 Misfolding
   KLMA 40560 misfolding => KLMA 40560 subunit  (cytoplasm)

15980. r_KLMA_40560_subunit_degradation
   1153 ATP + 1153 H2O + KLMA 40560 subunit => 1153 H+ + 1153 ADP + 1153 phosphate + 66 L-glycine + 55 L-serine + 83 L-glutamate + 25 L-glutamine + 66 L-aspartate + 56 L-alanine + 43 L-asparagine + 27 L-arginine + 51 L-threonine + 7 L-cysteine + 19 L-tryptophan + 6 L-methionine + 81 L-leucine + 64 L-valine + 50 L-isoleucine + 64 L-lysine + 33 L-proline + 14 L-histidine + 45 L-phenylalanine + 33 L-tyrosine  (cytoplasm)

15981. KLMA_40599 signal peptide recognition
   KLMA 40599 peptide => KLMA 40599 translocate 1  (cytoplasm)

15982. KLMA_40599 signal peptide recognition
   KLMA 40599 translocate 1 => KLMA 40599 translocate 2  (cytoplasm)

15983. Biding of KLMA_40599-SRPC-SRC to the translocator SEC61C SRCPC and SRC dissociation
   2 H2O + 2 GTP + KLMA 40599 translocate 2 => H+ + 2 phosphate + 2 GDP + KLMA 40599 translocate 3  (cytoplasm)

15984. Biding of KLMA_40599-SRPC-SRC to the translocator SEC61C alternative SRCPC and SRC dissociation
   2 H2O + 2 GTP + KLMA 40599 translocate 2 => H+ + 2 phosphate + 2 GDP + KLMA 40599 translocate 3  (cytoplasm)

15985. KLMA_40601_Post_translation_PSTA_sec_RAC_complex
   KLMA 40601 peptide => KLMA 40601 translocate 1  (cytoplasm)

15986. KLMA_40601_Post_translation_PSTA_sec_Ssa1_Ydj1_Snl1_complex
   ATP + H2O + KLMA 40601 translocate 1 => H+ + ADP + phosphate + KLMA 40601 translocate 2  (cytoplasm)

15987. KLMA_40601_Post_translation_PSTA_sec_SEC61SEC63C_complex
   KLMA 40601 translocate 2 => KLMA 40601 translocate 3  (cytoplasm)

15988. KLMA_40604 signal peptide recognition
   KLMA 40604 peptide => KLMA 40604 translocate 1  (cytoplasm)

15989. KLMA_40604 signal peptide recognition
   KLMA 40604 translocate 1 => KLMA 40604 translocate 2  (cytoplasm)

15990. Biding of KLMA_40604-SRPC-SRC to the translocator SEC61C SRCPC and SRC dissociation
   2 H2O + 2 GTP + KLMA 40604 translocate 2 => H+ + 2 phosphate + 2 GDP + KLMA 40604 translocate 3  (cytoplasm)

15991. Biding of KLMA_40604-SRPC-SRC to the translocator SEC61C alternative SRCPC and SRC dissociation
   2 H2O + 2 GTP + KLMA 40604 translocate 2 => H+ + 2 phosphate + 2 GDP + KLMA 40604 translocate 3  (cytoplasm)

15992. KLMA_50133 folding into c
   KLMA 50133 peptide => KLMA 50133 folding  (cytoplasm)

15993. KLMA_50133 Misfolding
   KLMA 50133 folding => KLMA 50133 misfolding  (cytoplasm)

15994. KLMA_50133 Misfolding
   KLMA 50133 misfolding => KLMA 50133 subunit  (cytoplasm)

15995. r_KLMA_50133_subunit_degradation
   250 ATP + 250 H2O + KLMA 50133 subunit => 250 H+ + 250 ADP + 250 phosphate + 4 L-glycine + 6 L-serine + 11 L-glutamate + 15 L-glutamine + 15 L-aspartate + 12 L-alanine + 19 L-asparagine + 12 L-arginine + 10 L-threonine + 5 L-cysteine + 2 L-tryptophan + 9 L-methionine + 34 L-leucine + 6 L-valine + 5 L-isoleucine + 13 L-lysine + 9 L-proline + 5 L-phenylalanine + 2 L-tyrosine  (cytoplasm)

15996. KLMA_50145 signal peptide recognition
   KLMA 50145 peptide => KLMA 50145 translocate 1  (cytoplasm)

15997. KLMA_50145 signal peptide recognition
   KLMA 50145 translocate 1 => KLMA 50145 translocate 2  (cytoplasm)

15998. Biding of KLMA_50145-SRPC-SRC to the translocator SEC61C SRCPC and SRC dissociation
   2 H2O + 2 GTP + KLMA 50145 translocate 2 => H+ + 2 phosphate + 2 GDP + KLMA 50145 translocate 3  (cytoplasm)

15999. Biding of KLMA_50145-SRPC-SRC to the translocator SEC61C alternative SRCPC and SRC dissociation
   2 H2O + 2 GTP + KLMA 50145 translocate 2 => H+ + 2 phosphate + 2 GDP + KLMA 50145 translocate 3  (cytoplasm)

16000. KLMA_50340 folding into c
   KLMA 50340 peptide => KLMA 50340 folding  (cytoplasm)

16001. KLMA_50340 Misfolding
   KLMA 50340 folding => KLMA 50340 misfolding  (cytoplasm)

16002. KLMA_50340 Misfolding
   KLMA 50340 misfolding => KLMA 50340 subunit  (cytoplasm)

16003. r_KLMA_50340_subunit_degradation
   764 ATP + 764 H2O + KLMA 50340 subunit => 764 H+ + 764 ADP + 764 phosphate + 21 L-glycine + 56 L-serine + 47 L-glutamate + 20 L-glutamine + 35 L-aspartate + 40 L-alanine + 30 L-asparagine + 27 L-arginine + 22 L-threonine + 2 L-cysteine + 6 L-tryptophan + 11 L-methionine + 80 L-leucine + 24 L-valine + 28 L-isoleucine + 61 L-lysine + 16 L-proline + 9 L-histidine + 24 L-phenylalanine + 30 L-tyrosine  (cytoplasm)

16004. KLMA_50374 folding into c
   KLMA 50374 peptide => KLMA 50374 folding  (cytoplasm)

16005. KLMA_50374 Misfolding
   KLMA 50374 folding => KLMA 50374 misfolding  (cytoplasm)

16006. KLMA_50374 Misfolding
   KLMA 50374 misfolding => KLMA 50374 subunit  (cytoplasm)

16007. r_KLMA_50374_subunit_degradation
   1739 ATP + 1739 H2O + KLMA 50374 subunit => 1739 H+ + 1739 ADP + 1739 phosphate + 46 L-glycine + 152 L-serine + 90 L-glutamate + 83 L-glutamine + 84 L-aspartate + 89 L-alanine + 86 L-asparagine + 68 L-arginine + 79 L-threonine + 7 L-cysteine + 12 L-tryptophan + 25 L-methionine + 121 L-leucine + 73 L-valine + 61 L-isoleucine + 73 L-lysine + 71 L-proline + 26 L-histidine + 45 L-phenylalanine + 48 L-tyrosine  (cytoplasm)

16008. KLMA_50394 signal peptide recognition
   KLMA 50394 peptide => KLMA 50394 translocate 1  (cytoplasm)

16009. KLMA_50394 signal peptide recognition
   KLMA 50394 translocate 1 => KLMA 50394 translocate 2  (cytoplasm)

16010. Biding of KLMA_50394-SRPC-SRC to the translocator SEC61C SRCPC and SRC dissociation
   2 H2O + 2 GTP + KLMA 50394 translocate 2 => H+ + 2 phosphate + 2 GDP + KLMA 50394 translocate 3  (cytoplasm)

16011. Biding of KLMA_50394-SRPC-SRC to the translocator SEC61C alternative SRCPC and SRC dissociation
   2 H2O + 2 GTP + KLMA 50394 translocate 2 => H+ + 2 phosphate + 2 GDP + KLMA 50394 translocate 3  (cytoplasm)

16012. KLMA_50404 folding into c
   KLMA 50404 peptide => KLMA 50404 folding  (cytoplasm)

16013. KLMA_50404 Misfolding
   KLMA 50404 folding => KLMA 50404 misfolding  (cytoplasm)

16014. KLMA_50404 Misfolding
   KLMA 50404 misfolding => KLMA 50404 subunit  (cytoplasm)

16015. r_KLMA_50404_subunit_degradation
   587 ATP + 587 H2O + KLMA 50404 subunit => 587 H+ + 587 ADP + 587 phosphate + 21 L-glycine + 41 L-serine + 32 L-glutamate + 22 L-glutamine + 21 L-aspartate + 19 L-alanine + 16 L-asparagine + 22 L-arginine + 24 L-threonine + 5 L-cysteine + 5 L-tryptophan + 13 L-methionine + 38 L-leucine + 28 L-valine + 37 L-isoleucine + 39 L-lysine + 25 L-proline + 6 L-histidine + 18 L-phenylalanine + 21 L-tyrosine  (cytoplasm)

16016. KLMA_50417 signal peptide recognition
   KLMA 50417 peptide => KLMA 50417 translocate 1  (cytoplasm)

16017. KLMA_50417 signal peptide recognition
   KLMA 50417 translocate 1 => KLMA 50417 translocate 2  (cytoplasm)

16018. Biding of KLMA_50417-SRPC-SRC to the translocator SEC61C SRCPC and SRC dissociation
   2 H2O + 2 GTP + KLMA 50417 translocate 2 => H+ + 2 phosphate + 2 GDP + KLMA 50417 translocate 3  (cytoplasm)

16019. Biding of KLMA_50417-SRPC-SRC to the translocator SEC61C alternative SRCPC and SRC dissociation
   2 H2O + 2 GTP + KLMA 50417 translocate 2 => H+ + 2 phosphate + 2 GDP + KLMA 50417 translocate 3  (cytoplasm)

16020. KLMA_50522 signal peptide recognition
   KLMA 50522 peptide => KLMA 50522 translocate 1  (cytoplasm)

16021. KLMA_50522 signal peptide recognition
   KLMA 50522 translocate 1 => KLMA 50522 translocate 2  (cytoplasm)

16022. Biding of KLMA_50522-SRPC-SRC to the translocator SEC61C SRCPC and SRC dissociation
   2 H2O + 2 GTP + KLMA 50522 translocate 2 => H+ + 2 phosphate + 2 GDP + KLMA 50522 translocate 3  (cytoplasm)

16023. Biding of KLMA_50522-SRPC-SRC to the translocator SEC61C alternative SRCPC and SRC dissociation
   2 H2O + 2 GTP + KLMA 50522 translocate 2 => H+ + 2 phosphate + 2 GDP + KLMA 50522 translocate 3  (cytoplasm)

16024. KLMA_50557 folding into c
   KLMA 50557 peptide => KLMA 50557 folding  (cytoplasm)

16025. KLMA_50557 Misfolding
   KLMA 50557 folding => KLMA 50557 misfolding  (cytoplasm)

16026. KLMA_50557 Misfolding
   KLMA 50557 misfolding => KLMA 50557 subunit  (cytoplasm)

16027. r_KLMA_50557_subunit_degradation
   1062 ATP + 1062 H2O + KLMA 50557 subunit => 1062 H+ + 1062 ADP + 1062 phosphate + 19 L-glycine + 84 L-serine + 61 L-glutamate + 37 L-glutamine + 41 L-aspartate + 39 L-alanine + 54 L-asparagine + 28 L-arginine + 48 L-threonine + 9 L-cysteine + 3 L-tryptophan + 15 L-methionine + 100 L-leucine + 55 L-valine + 52 L-isoleucine + 74 L-lysine + 12 L-proline + 13 L-histidine + 45 L-phenylalanine + 29 L-tyrosine  (cytoplasm)

16028. KLMA_50598 folding into c
   KLMA 50598 peptide => KLMA 50598 folding  (cytoplasm)

16029. KLMA_50598 Misfolding
   KLMA 50598 folding => KLMA 50598 misfolding  (cytoplasm)

16030. KLMA_50598 Misfolding
   KLMA 50598 misfolding => KLMA 50598 subunit  (cytoplasm)

16031. r_KLMA_50598_subunit_degradation
   59 ATP + 59 H2O + KLMA 50598 subunit => 59 H+ + 59 ADP + 59 phosphate + L-glycine + 2 L-serine + 2 L-glutamate + L-glutamine + 3 L-aspartate + 2 L-alanine + 4 L-arginine + 4 L-threonine + L-tryptophan + 5 L-methionine + 4 L-leucine + L-valine + 6 L-lysine + 3 L-proline + L-histidine + 5 L-phenylalanine + 2 L-tyrosine  (cytoplasm)

16032. KLMA_60108 signal peptide recognition
   KLMA 60108 peptide => KLMA 60108 translocate 1  (cytoplasm)

16033. KLMA_60108 signal peptide recognition
   KLMA 60108 translocate 1 => KLMA 60108 translocate 2  (cytoplasm)

16034. Biding of KLMA_60108-SRPC-SRC to the translocator SEC61C SRCPC and SRC dissociation
   2 H2O + 2 GTP + KLMA 60108 translocate 2 => H+ + 2 phosphate + 2 GDP + KLMA 60108 translocate 3  (cytoplasm)

16035. Biding of KLMA_60108-SRPC-SRC to the translocator SEC61C alternative SRCPC and SRC dissociation
   2 H2O + 2 GTP + KLMA 60108 translocate 2 => H+ + 2 phosphate + 2 GDP + KLMA 60108 translocate 3  (cytoplasm)

16036. KLMA_60158 signal peptide recognition
   KLMA 60158 peptide => KLMA 60158 translocate 1  (cytoplasm)

16037. KLMA_60158 signal peptide recognition
   KLMA 60158 translocate 1 => KLMA 60158 translocate 2  (cytoplasm)

16038. Biding of KLMA_60158-SRPC-SRC to the translocator SEC61C SRCPC and SRC dissociation
   2 H2O + 2 GTP + KLMA 60158 translocate 2 => H+ + 2 phosphate + 2 GDP + KLMA 60158 translocate 3  (cytoplasm)

16039. Biding of KLMA_60158-SRPC-SRC to the translocator SEC61C alternative SRCPC and SRC dissociation
   2 H2O + 2 GTP + KLMA 60158 translocate 2 => H+ + 2 phosphate + 2 GDP + KLMA 60158 translocate 3  (cytoplasm)

16040. KLMA_60191 signal peptide recognition
   KLMA 60191 peptide => KLMA 60191 translocate 1  (cytoplasm)

16041. KLMA_60191 signal peptide recognition
   KLMA 60191 translocate 1 => KLMA 60191 translocate 2  (cytoplasm)

16042. Biding of KLMA_60191-SRPC-SRC to the translocator SEC61C SRCPC and SRC dissociation
   2 H2O + 2 GTP + KLMA 60191 translocate 2 => H+ + 2 phosphate + 2 GDP + KLMA 60191 translocate 3  (cytoplasm)

16043. Biding of KLMA_60191-SRPC-SRC to the translocator SEC61C alternative SRCPC and SRC dissociation
   2 H2O + 2 GTP + KLMA 60191 translocate 2 => H+ + 2 phosphate + 2 GDP + KLMA 60191 translocate 3  (cytoplasm)

16044. KLMA_60239 folding into c
   KLMA 60239 peptide => KLMA 60239 folding  (cytoplasm)

16045. KLMA_60239 Misfolding
   KLMA 60239 folding => KLMA 60239 misfolding  (cytoplasm)

16046. KLMA_60239 Misfolding
   KLMA 60239 misfolding => KLMA 60239 subunit  (cytoplasm)

16047. r_KLMA_60239_subunit_degradation
   351 ATP + 351 H2O + KLMA 60239 subunit => 351 H+ + 351 ADP + 351 phosphate + 12 L-glycine + 26 L-serine + 23 L-glutamate + 15 L-glutamine + 18 L-aspartate + 9 L-alanine + 18 L-asparagine + 9 L-arginine + 7 L-threonine + L-cysteine + 2 L-tryptophan + 9 L-methionine + 28 L-leucine + 17 L-valine + 18 L-isoleucine + 17 L-lysine + 13 L-proline + 6 L-histidine + 14 L-phenylalanine + 9 L-tyrosine  (cytoplasm)

16048. KLMA_60272 signal peptide recognition
   KLMA 60272 peptide => KLMA 60272 translocate 1  (cytoplasm)

16049. KLMA_60272 signal peptide recognition
   KLMA 60272 translocate 1 => KLMA 60272 translocate 2  (cytoplasm)

16050. Biding of KLMA_60272-SRPC-SRC to the translocator SEC61C SRCPC and SRC dissociation
   2 H2O + 2 GTP + KLMA 60272 translocate 2 => H+ + 2 phosphate + 2 GDP + KLMA 60272 translocate 3  (cytoplasm)

16051. Biding of KLMA_60272-SRPC-SRC to the translocator SEC61C alternative SRCPC and SRC dissociation
   2 H2O + 2 GTP + KLMA 60272 translocate 2 => H+ + 2 phosphate + 2 GDP + KLMA 60272 translocate 3  (cytoplasm)

16052. KLMA_60296 signal peptide recognition
   KLMA 60296 peptide => KLMA 60296 translocate 1  (cytoplasm)

16053. KLMA_60296 signal peptide recognition
   KLMA 60296 translocate 1 => KLMA 60296 translocate 2  (cytoplasm)

16054. Biding of KLMA_60296-SRPC-SRC to the translocator SEC61C SRCPC and SRC dissociation
   2 H2O + 2 GTP + KLMA 60296 translocate 2 => H+ + 2 phosphate + 2 GDP + KLMA 60296 translocate 3  (cytoplasm)

16055. Biding of KLMA_60296-SRPC-SRC to the translocator SEC61C alternative SRCPC and SRC dissociation
   2 H2O + 2 GTP + KLMA 60296 translocate 2 => H+ + 2 phosphate + 2 GDP + KLMA 60296 translocate 3  (cytoplasm)

16056. KLMA_60342 folding into c
   KLMA 60342 peptide => KLMA 60342 folding  (cytoplasm)

16057. KLMA_60342 Misfolding
   KLMA 60342 folding => KLMA 60342 misfolding  (cytoplasm)